One subsystem of 1408283.5 (emmamglass/PATHGENN), a genome-scale metabolic model of Clostridium botulinum CDC_1436: 12 reactions and 10 genes.
The model file names no subsystems; reactions are grouped by the subsystem or pathway that their identifiers have in BiGG, VMH, KEGG or MetaCyc, so a group may be only a fragment of its pathway.
Identifiers like cbi:CLJ_B0345 are KEGG genes, often of other species, which seem to stand in for this genome's matching genes.

reaction | equation | compartment | EC | gene rule | PMID
2,3-Dihydroxy-3-methylbutanoate hydro-lyase | 2,3-Dihydroxy-isovalerate -> H2O + 3-Methyl-2-oxobutanoate | cytosol | 4.2.1.9 | cbi:CLJ_B0345 | -
3-CH3-2-OXOBUTANOATE-OH-CH3-XFER-RXN | H2O + 3-Methyl-2-oxobutanoate + 5-10-Methylenetetrahydrofolate <-> Tetrahydrofolate + 2-Dehydropantoate | cytosol | 2.1.2.11 | cbi:CLJ_B0494 | -
(R)-Pantoate:NADP+ 2-oxidoreductase | Pantoate + NADP <-> 2-Dehydropantoate + NADPH + H+ | cytosol | 1.1.1.169 | sdz:Asd1617_00381 or cbi:CLJ_B1211 | -
CoA:apo-[acyl-carrier-protein] pantetheinephosphotransferase | apo-ACP + CoA <-> Adenosine 3-5-bisphosphate + ACP | cytosol | 2.7.8.-, 2.7.8.7 | cbi:CLJ_B2822 or cbi:CLJ_B3704 | -
ATP:pantothenate 4'-phosphotransferase | Pantetheine + ATP <-> Phosphopantetheine + ADP + H+ | cytosol | 2.7.1.33, 2.7.1.34 | cbo:CBO3522 | -
Pantetheine-Phosphate Adenylyltransferase | Phosphopantetheine + ATP -> PPi + Dephospho-CoA | cytosol | 2.7.7.3 | cbi:CLJ_B2723 | -
Dephospho-Coa Kinase | Dephospho-CoA + ATP -> ADP + CoA + H+ | cytosol | 2.7.1.24 | cbi:CLJ_B3272 | -
ATP:pantothenate 4'-phosphotransferase | N-Pantothenoylcysteine + ATP <-> ADP + H+ + (R)-4'-Phosphopantothenoyl-L-cysteine | cytosol | 2.7.1.33 | cbo:CBO3522 | -
N-[(R)-4'-Phosphopantothenoyl]-L-cysteine carboxy-lyase | (R)-4'-Phosphopantothenoyl-L-cysteine + H+ -> CO2 + Phosphopantetheine | cytosol | 4.1.1.36 | cbi:CLJ_B2742 | -
ATP:pantothenate 4-phosphotransferase | H2O [cytosol] + ATP [cytosol] + PAN [extracellular] -> ADP [cytosol] + Phosphate [cytosol] + H+ [cytosol] + PAN [cytosol] | several | - | - | -
ATP:pantothenate 4'-phosphotransferase | PAN + ATP <-> ADP + H+ + 4-phosphopantothenate | cytosol | 2.7.1.33 | cbo:CBO3522 | -
(R)-4'-Phosphopantothenate:L-Cysteine Ligase | 4-phosphopantothenate + CTP + L-Cysteine -> PPi + CMP + 2 H+ + (R)-4'-Phosphopantothenoyl-L-cysteine | cytosol | 6.3.2.5 | cbi:CLJ_B2742 | -

Subsystem: Pantothenate and CoA biosynthesis